One subsystem of Gut microbiome atlas model msp_1747, a genome-scale metabolic model of Faecalicatena fissicatena (metagenomic species pangenome msp_1747): 8 reactions.
The model file names no subsystems; reactions are grouped by the subsystem or pathway that their identifiers have in BiGG, VMH, KEGG or MetaCyc, so a group may be only a fragment of its pathway.

- NADH + H+ + Retinal → NAD + Retinol in the cytosol. Retinol:NAD+ oxidoreductase (EC 1.1.1.105, 1.1.1.1), no gene assigned.
- Retinol + Lecithin ⇌ 3-Lysolecithin + Retinyl ester in the cytosol. phosphatidylcholine:retinol O-acyltransferase (EC 2.3.1.135), no gene assigned.
- 11-cis-Retinol + Palmitoylphosphatidylcholine ⇌ 11-cis-Retinyl palmitate + 3-Lysolecithin in the cytosol. phosphatidylcholine:retinol O-acyltransferase (EC 2.3.1.135), no gene assigned.
- NADH + H+ + 11-cis-Retinal → NAD + 11-cis-Retinol in the cytosol. 11-cis-Retinol:NAD+ oxidoreductase (EC 1.1.1.105, 1.1.1.-), no gene assigned.
- NADPH + H+ + Retinal → NADP + Retinol in the cytosol. retinol: NADP+ oxidoreductase (EC 1.1.1.-, 1.1.1.300), no gene assigned.
- NADPH + H+ + 11-cis-Retinal → NADP + 11-cis-Retinol in the cytosol. 11-cis-retinol: NADP+ oxidoreductase (EC 1.1.1.-), no gene assigned.
- NADH + H+ + 9-cis-Retinal → NAD + 9-cis-Retinol in the cytosol. rxn11893 (EC 1.1.1.-, 1.1.1.315), no gene assigned.
- NADP + 9-cis-Retinol ⇌ NADPH + H+ + 9-cis-Retinal in the cytosol. rxn11894 (EC 1.1.1.-), no gene assigned.

Subsystem: Retinol metabolism